YL31 (AGStecher/OMM12-Resource): ceramide degradation by alpha-oxidation
Organism: Flavonifractor plautii
26 reactions and 1 gene.

- H2O + NADP + 2,5-Dioxopentanoate ⇌ 2 H+ + 2-Oxoglutarate + NADPH in the cytosol. 2,5-dioxopentanoate:NADP+ 5-oxidoreductase (EC 1.2.1.3, 1.1.1.70), encoded by QQR07692_1.
- H2O + NAD + Acetaldehyde → 2 H+ + NADH + Acetate in the cytosol. Acetaldehyde:NAD+ oxidoreductase (EC 1.2.1.3, 1.1.1.70), encoded by QQR07692_1.
- 2 H+ + NADH + beta-Alanine ⇌ H2O + NAD + 3-Aminopropanal in the cytosol. 3-aminopropanal:NAD+ oxidoreductase (EC 1.2.1.3, 1.1.1.70), encoded by QQR07692_1.
- ATP + CoA + Butyrate → PPi + H+ + AMP + Butyryl-CoA in the cytosol. Butanoate:CoA ligase (AMP-forming) (EC 6.2.1.2), no gene assigned.
- H2O + NAD + D-Glyceraldehyde → 2 H+ + NADH + Glycerate in the cytosol. D-Glyceraldehyde:NAD+ oxidoreductase (EC 1.2.1.3, 1.1.1.70), encoded by QQR07692_1.
- H2O + NADP + 4-Aminobutanal → 2 H+ + NADPH + GABA in the cytosol. 4-Aminobutyraldehyde:NAD+ oxidoreductase (EC 1.2.1.3, 1.1.1.70), encoded by QQR07692_1.
- H2O + NAD + 4-Aminobutanal → 2 H+ + NADH + GABA in the cytosol. 4-aminobutanal:NAD+ 1-oxidoreductase (EC 1.2.1.3, 1.1.1.70), encoded by QQR07692_1.
- H2O + NAD + Indoleacetaldehyde ⇌ 2 H+ + NADH + Indoleacetate in the cytosol. Indole-3-acetaldehyde:NAD+ oxidoreductase (EC 1.2.1.3, 1.1.1.70), encoded by QQR07692_1.
- H2O + NAD + 2-Propyn-1-al ⇌ 2 H+ + NADH + Propynoate in the cytosol. 2-Propyn-1-al:NAD+ oxidoreductase (EC 1.2.1.3, 1.1.1.70), encoded by QQR07692_1.
- 2 H2O + NAD + Glucurone → 3 H+ + NADH + D-Glucarate in the cytosol. D-Glucuronolactone:NAD+ oxidoreductase (EC 1.2.1.3, 1.1.1.70), encoded by QQR07692_1.
- H2O + NAD + 4-Trimethylammoniobutanal ⇌ 2 H+ + NADH + gamma-butyrobetaine in the cytosol. 4-Trimethylammoniobutanal:NAD+ 1-oxidoreductase (EC 1.2.1.3, 1.1.1.70), encoded by QQR07692_1.
- H2O + NAD + Protocatechuatealdehyde ⇌ 2 H+ + NADH + Homoprotocatechuate in the cytosol. 3,4-Dihydroxyphenylacetaldehyde:NAD+ oxidoreductase (EC 1.2.1.3, 1.1.1.70), encoded by QQR07692_1.
- H2O + NAD + 3-Oxo-2-methylpropanoate ⇌ 2 H+ + NADH + Methylmalonate in the cytosol. (S)-Methylmalonate semialdehyde:NAD+ oxidoreductase (EC 1.2.1.3, 1.1.1.70), encoded by QQR07692_1.
- H2O + NAD + Imidazole acetaldehyde ⇌ 2 H+ + NADH + 4-Imidazoleacetate in the cytosol. Imidazole acetaldehyde:NAD+ oxidoreductase (EC 1.2.1.3, 1.1.1.70), encoded by QQR07692_1.
- H2O + NAD + 3alpha,7alpha-Dihydroxy-5beta-cholestan-26-al ⇌ 2 H+ + NADH + 3alpha,7alpha-Dihydroxy-5beta-cholestanate in the cytosol. 3alpha,7alpha-Dihydroxy-5beta-cholestan-26-al:NAD+ oxidoreductase (EC 1.2.1.3, 1.1.1.70), encoded by QQR07692_1.
- H2O + NAD + 3,4-Dihydroxymandelaldehyde ⇌ 2 H+ + NADH + Dihydroxymandelic acid in the cytosol. 3,4-Dihydroxymandelaldehyde:NAD+ oxidoreductase (EC 1.2.1.3, 1.1.1.70), encoded by QQR07692_1.
- H2O + NAD + 3-Methoxy-4-hydroxyphenylglycolaldehyde ⇌ 2 H+ + NADH + Vanillylmandelic acid in the cytosol. 3-Methoxy-4-hydroxyphenylglycolaldehyde:NAD+ oxidoreductase (EC 1.2.1.3, 1.1.1.70), encoded by QQR07692_1.
- H2O + NAD + 5-Hydroxyindoleacetaldehyde ⇌ 2 H+ + NADH + 5-Hydroxyindoleacetate in the cytosol. 5-Hydroxyindoleacetaldehyde:NAD+ oxidoreductase (EC 1.2.1.3, 1.1.1.70), encoded by QQR07692_1.
- H2O + NAD + N4-Acetylaminobutanal ⇌ 2 H+ + NADH + 4-Acetamidobutanoate in the cytosol. N4-Acetylaminobutanal:NAD+ oxidoreductase (EC 1.2.1.3, 1.1.1.70), encoded by QQR07692_1.
- H2O + NAD + 2-Chloroethanal ⇌ 2 H+ + NADH + Chloroacetic acid in the cytosol. Chloroacetaldehyde:NAD+ oxidoreductase (EC 1.2.1.3, 1.1.1.70), encoded by QQR07692_1.
- H2O + NAD + Perillaldehyde ⇌ 2 H+ + NADH + Perillic acid in the cytosol. Aldehyde:NAD+ oxidoreductase (EC 1.2.1.3, 1.1.1.70), encoded by QQR07692_1.
- H2O + NAD + octanal ⇌ 2 H+ + NADH + octanoate in the cytosol. 1-octanal dehydrogenase (NAD+) (EC 1.2.1.3, 1.1.1.70), encoded by QQR07692_1.
- H2O + NAD + 1-Octanal ⇌ 2 H+ + NADH + octanoate in the cytosol. fatty aldehyde dehydrogenase (EC 1.2.1.3, 1.1.1.70), encoded by QQR07692_1.
- H2O + NADP + Acetaldehyde → 2 H+ + NADPH + Acetate in the cytosol. aldehyde dehydrogenase, putative / antiquitin, putative (EC 1.2.1.3, 1.1.1.70), encoded by QQR07692_1.
- H2O + NAD + 3-Butyn-1-al ⇌ 2 H+ + NADH + 3-Butynoate in the cytosol. 3-Butyn-1-al:NAD+ oxidoreductase (EC 1.2.1.3, 1.1.1.70), encoded by QQR07692_1.
- H2O + NAD + 2-Oxopropanal → 2 H+ + Pyruvate + NADH in the cytosol. ALDEHYDE DEHYDROGENASE (EC 1.2.1.3, 1.1.1.70), encoded by QQR07692_1.